Glycolysis / Gluconeogenesis - Acidovorax sp. JMULE5
KEGG pathway aciv00010
Organism: Acidovorax sp. JMULE5 (Prokaryotes > Bacteria > Betaproteobacteria > Acidovorax)
Derived from the reference map by orthology, which does not show that the pathway is active here.
Only part of this genome's gene assignments is listed here.
Class: Metabolism > Carbohydrate metabolism

[Pyruvate oxidation, pyruvate => acetyl-CoA (module M00307, complete in this genome)]
(1) Pyruvate + Thiamin diphosphate => 2-(alpha-Hydroxyethyl)thiamine diphosphate. Pyruvate + Thiamin diphosphate <=> 2-(alpha-Hydroxyethyl)thiamine diphosphate + CO2 (R00014, EC 1.2.4.1). Catalysed by pyruvate dehydrogenase E1 component: mdeB (EXV95_00550), aceE (EXV95_04180).
(2) 2-(alpha-Hydroxyethyl)thiamine diphosphate + Enzyme N6-(lipoyl)lysine <=> [Dihydrolipoyllysine-residue acetyltransferase] S-acetyldihydrolipoyllysine + Thiamin diphosphate (R03270, EC 1.2.4.1). Catalysed by pyruvate dehydrogenase E1 component: mdeB, aceE.
(3) [Dihydrolipoyllysine-residue acetyltransferase] S-acetyldihydrolipoyllysine <=> Acetyl-CoA + Enzyme N6-(dihydrolipoyl)lysine. Acetyl-CoA + Enzyme N6-(dihydrolipoyl)lysine <=> CoA + [Dihydrolipoyllysine-residue acetyltransferase] S-acetyldihydrolipoyllysine (R02569, EC 2.3.1.12). Catalysed by pyruvate dehydrogenase E2 component (dihydrolipoyllysine-residue acetyltransferase): aceF (EXV95_04185).
Alternative to steps 1-3: Pyruvate => Acetyl-CoA. Pyruvate + CoA + NAD+ <=> Acetyl-CoA + CO2 + NADH + H+ (R00209, EC 1.2.1.104). Catalysed by pyruvate dehydrogenase E1 component: mdeB, aceE; dihydrolipoyl dehydrogenase: lpdA (EXV95_05865); pyruvate dehydrogenase E2 component (dihydrolipoyllysine-residue acetyltransferase): aceF.
(4) Enzyme N6-(dihydrolipoyl)lysine <=> Enzyme N6-(lipoyl)lysine. Enzyme N6-(dihydrolipoyl)lysine + NAD+ <=> Enzyme N6-(lipoyl)lysine + NADH + H+ (R07618, EC 1.8.1.4). Catalysed by dihydrolipoyl dehydrogenase: lpdA.

[Further reactions]
alpha-D-Glucose => alpha-D-Glucose 6-phosphate. ATP + alpha-D-Glucose <=> ADP + alpha-D-Glucose 6-phosphate (R01786, EC 2.7.1.2). Catalysed by glucokinase: glk (EXV95_21470).
Glycerone phosphate <=> D-Glyceraldehyde 3-phosphate. D-Glyceraldehyde 3-phosphate <=> Glycerone phosphate (R01015, EC 5.3.1.1). Catalysed by triosephosphate isomerase (TIM): EXV95_09165.
D-Glyceraldehyde 3-phosphate <=> 3-Phospho-D-glyceroyl phosphate. D-Glyceraldehyde 3-phosphate + Orthophosphate + NAD+ <=> 3-Phospho-D-glyceroyl phosphate + NADH + H+ (R01061, EC 1.2.1.12). Catalysed by glyceraldehyde 3-phosphate dehydrogenase (phosphorylating): gap (EXV95_14870).
Phosphoenolpyruvate => Pyruvate. ATP + Pyruvate <=> ADP + Phosphoenolpyruvate (R00200, EC 2.7.1.40). Catalysed by pyruvate kinase: pyk (EXV95_14840), pyk (EXV95_18955).
alpha-D-Glucose <=> beta-D-Glucose (R01602, EC 5.1.3.3). Catalysed by aldose 1-epimerase: EXV95_02935, EXV95_11365.
beta-D-Glucose => beta-D-Glucose 6-phosphate. ATP + beta-D-Glucose <=> ADP + beta-D-Glucose 6-phosphate (R01600, EC 2.7.1.2). Catalysed by glucokinase: glk.
Pyruvate <=> Phosphoenolpyruvate. ATP + Pyruvate + H2O <=> AMP + Phosphoenolpyruvate + Orthophosphate (R00199, EC 2.7.9.2). Catalysed by pyruvate, water dikinase: EXV95_08400.
Acetate => Acetyl-CoA. ATP + Acetate + CoA <=> AMP + Diphosphate + Acetyl-CoA (R00235, EC 6.2.1.1). Catalysed by acetyl-CoA synthetase: acs (EXV95_01115).
Acetaldehyde <=> Acetate. Acetaldehyde + NADP+ + H2O <=> Acetate + NADPH + H+ (R00711, EC 1.2.1.-). Catalysed by aldehyde dehydrogenase: EXV95_12280.
Ethanol <=> Acetaldehyde. Ethanol + NAD+ <=> Acetaldehyde + NADH + H+ (R00754, EC 1.1.1.1). Catalysed by S-(hydroxymethyl)glutathione dehydrogenase / alcohol dehydrogenase: EXV95_00065.

[Modules complete in this genome]
Glycolysis, core module involving three-carbon compounds (M00002)
Gluconeogenesis, oxaloacetate => fructose-6P (M00003)
Glycolysis (Embden-Meyerhof pathway), glucose => pyruvate (M00001)
Pyruvate oxidation, pyruvate => acetyl-CoA (M00307)
